AGORA2 Escherichia coli B093: genome-scale metabolic model of Escherichia coli B093 (version 2.01)
AGORA2 reconstructs the metabolism of human-associated microbes: drafts from KBase/ModelSEED refined with the DEMETER pipeline (Heinken et al. 2023, PMID 36658342).

The model has 3628 reactions, 3155 metabolites and 1466 genes. Metabolites by compartment: cytosol 2027, extracellular space 564, periplasm 564.

Subsystems (reactions, genes):
- Transport, periplasmatic: 1159, 0
- Exchange/demand reaction: 585, 117
- Glycerophospholipid metabolism: 205, 80
- Drug metabolism: 185, 4
- Fatty acid synthesis: 133, 14
- Nucleotide interconversion: 86, 76
- Arginine and proline metabolism: 44, 65
- Cell wall biosynthesis: 40, 39
- Reactions with no subsystem: 39, 18
- Xenobiotics metabolism: 38, 49
- Glycolysis/gluconeogenesis: 37, 71
- Pyruvate metabolism: 35, 82
- Phenylalanine metabolism: 34, 43
- Valine, leucine, and isoleucine metabolism: 33, 38
- Lipopolysaccharide biosynthesis: 31, 32
- Pentose and glucuronate interconversions: 30, 59
- Pentose phosphate pathway: 30, 45
- Methionine and cysteine metabolism: 30, 47
- Folate metabolism: 29, 32
- Ubiquinone and other terpenoid-quinone biosynthesis: 28, 18
- Fructose and mannose metabolism: 28, 63
- Starch and sucrose metabolism: 27, 33
- Citric acid cycle: 26, 44
- Flavonoid, isoflavonoid, and polyphenol metabolism: 23, 21
- Pyrimidine synthesis: 23, 20
- Glycine, serine, alanine, and threonine metabolism: 22, 48
- Glyoxylate and dicarboxylate metabolism: 21, 40
- Lysine metabolism: 21, 24
- Fatty acid oxidation: 21, 22
- Vitamin B12 metabolism: 21, 16
- NAD metabolism: 20, 30
- Terpenoid backbone biosynthesis: 20, 16
- Biotin metabolism: 19, 12
- Aminosugar metabolism: 19, 32
- Histidine metabolism: 19, 25
- Purine catabolism: 18, 29
- Tryptophan metabolism: 18, 28
- Peptide metabolism: 18, 11
- Propanoate metabolism: 17, 33
- Pyrimidine catabolism: 16, 22
- Vitamin B2 metabolism: 16, 22
- Vitamin B6 metabolism: 15, 21
- Miscellaneous: 15, 33
- Sulfur metabolism: 15, 24
- Thiamine metabolism: 15, 22
- Galactose metabolism: 15, 29
- Alanine and aspartate metabolism: 14, 28
- CoA synthesis: 13, 11
- Purine synthesis: 13, 14
- Sphingolipid metabolism: 13, 7
- Glutamate metabolism: 12, 19
- Glutathione metabolism: 11, 23
- Inositol phosphate metabolism: 11, 10
- Tyrosine metabolism: 10, 26
- Butanoate metabolism: 9, 9
- Urea cycle: 9, 19
- Heme synthesis: 9, 11
- Ascorbate and aldarate metabolism: 8, 13
- Beta-alanine metabolism: 8, 20
- N-glycan degradation: 8, 7
- Nucleotide sugar metabolism: 7, 14
- Nitrogen metabolism: 7, 6
- Bile acid metabolism: 6, 1
- Plant polysaccharide degradation: 6, 7
- Methane metabolism: 5, 5
- Others: 5, 7
- Cholesterol metabolism: 5, 5
- O-glycan degradation: 5, 2
- Unassigned: 5, 8
- Aminobenzoate degradation: 4, 6
- Nucleotide salvage pathway: 4, 7
- Phenylpropanoid biosynthesis: 4, 2
- Squalene and cholesterol synthesis: 4, 9
- Primary amine metabolism: 4, 5
- Geraniol degradation: 4, 8
- Vitamin A metabolism: 4, 16
- Fluorobenzoate degradation: 3, 1
- Benzoate degradation: 3, 2
- Tetrahydrobiopterin metabolism: 3, 2
- Fatty acid biosynthesis: 3, 1
- Taurine and hypotaurine metabolism: 3, 6
- ROS detoxification: 3, 7
- Zeatin biosynthesis: 2, 2
- Toluene degradation: 2, 2
- Atrazine degradation: 2, 2
- Oxidative phosphorylation: 2, 3
- Steroid metabolism: 2, 3
- Biosynthesis of siderophore group nonribosomal peptides: 2, 4
- Nicotine degradation: 2, 2
- Diterpenoid biosynthesis: 2, 1
- tRNA Charging: 2, 3
- Bile acid synthesis: 2, 15
- Histone phosphorylation: 2, 5
- Limonene and pinene degradation: 2, 3
- Naphthalene degradation: 2, 4
- CoA catabolism: 2, 3
- Isoquinoline alkaloid biosynthesis: 2, 4
- Selenoamino acid metabolism: 2, 5
- Carbon fixation pathways in prokaryotes: 1, 3
- Glycine, serine and threonine metabolism: 1, 1
- Ether lipid metabolism: 1, 1
- Transport, extracellular: 1, 0
- C5-branched dibasic acid metabolism: 1, 2
- Heparan sulfate degradation: 1, 1
- Glycosphingolipid metabolism: 1, 1
- Arachidonic acid metabolism: 1, 2
- D-Arginine and D-ornithine metabolism: 1, 1
- Cyanoamino acid metabolism: 1, 3
- Lipoate metabolism: 1, 2
- Carbon fixation in photosynthetic organisms: 1, 1